Lysine metabolism in an organism or community that the file does not name
Subsystem of SRR9222338.asm1 (Gibbons-Lab/2021_microbiome_course_data), a genome-scale metabolic model of an organism or community that the file does not name. It holds 7 reactions and 3 genes.
The model file names no subsystems; reactions are grouped by the subsystem or pathway that their identifiers have in BiGG, VMH, KEGG or MetaCyc, so a group may be only a fragment of its pathway.

1. Cadaverine aminotranferase (DAPAT)
   1,5-Diaminopentane + 2-Oxoglutarate -> L-Glutamate + H2O + H+ + Piperideine  (cytosol)

2. 5-aminopentanoate:2-oxoglutarate aminotransferase (APTNAT), EC 2.6.1.48
   5-Aminopentanoate + 2-Oxoglutarate <-> L-Glutamate + 5-Oxopentanoate  (cytosol)

3. Glutarate-semialdehyde:NAD+ oxidoreductase (OXPTNDH), EC 1.2.1.20
   H2O + NAD+ + 5-Oxopentanoate <-> Glutarate + 2 H+ + NADH  (cytosol)

4. Glutaryl-CoA synthetase (GLCOAS), EC 6.2.1.6
   ATP + CoA + Glutarate -> ADP + Glutaryl-CoA mitochondria + Phosphate  (cytosol)

5. Glutaryl CoAdihydrolipoamide S succinyltransferase (GLCOASYNT), EC 2.3.1.61
   S-Glutaryldihydrolipoamide + CoA <-> Dihydrolipoamide + Glutaryl-CoA mitochondria  (cytosol)
   Genes: k79_1430_1

6. Piperideine dehydrogenase (PPRDNDH), EC 1.5.1
   2 H2O + NAD+ + Piperideine -> 5-Aminopentanoate + H+ + NADH  (cytosol)
   Genes: k79_1848_1

7. 2 Oxoadipatelipoamde 2 oxidoreductase decarboxylating and acceptor succinylating (OXOADLR), EC 1.2.4.2
   2 Oxoadipate + H+ + Lipoamide -> S-Glutaryldihydrolipoamide + CO2  (cytosol)
   Genes: k79_2544_1